A KEGG organism pathway
Organism: Psychrobacter sp. KH172YL61 (Prokaryotes > Bacteria > other Gammaproteobacteria > Psychrobacter) (part 1 of 2)
Genes are placed on KEGG's reference pathway by orthology. The organism may not use every step.

Reaction sequence 1:
1. Chorismate <=> Anthranilate. Chorismate + Ammonia <=> Anthranilate + Pyruvate + H2O (R00985, EC 4.1.3.27). Catalysed by anthranilate synthase component I: trpE (PKHYL_06810), PKHYL_08620; anthranilate synthase component II: PKHYL_08600, trpG (PKHYL_18660). Alternatively: Chorismate + L-Glutamine <=> Anthranilate + Pyruvate + L-Glutamate (R00986, EC 4.1.3.27). Catalysed by anthranilate synthase component I: trpE, PKHYL_08620; anthranilate synthase component II: PKHYL_08600, trpG.
2. Anthranilate <=> N-(5-Phospho-D-ribosyl)anthranilate. N-(5-Phospho-D-ribosyl)anthranilate + Diphosphate <=> Anthranilate + 5-Phospho-alpha-D-ribose 1-diphosphate (R01073, EC 2.4.2.18). Catalysed by anthranilate phosphoribosyltransferase: PKHYL_18650.
3. N-(5-Phospho-D-ribosyl)anthranilate <=> 1-(2-Carboxyphenylamino)-1-deoxy-D-ribulose 5-phosphate (R03509, EC 5.3.1.24). Catalysed by phosphoribosylanthranilate isomerase: PKHYL_07500.
4. 1-(2-Carboxyphenylamino)-1-deoxy-D-ribulose 5-phosphate <=> Indoleglycerol phosphate. 1-(2-Carboxyphenylamino)-1-deoxy-D-ribulose 5-phosphate <=> Indoleglycerol phosphate + CO2 + H2O (R03508, EC 4.1.1.48). Catalysed by indole-3-glycerol phosphate synthase: trpC (PKHYL_18630).
5. Indoleglycerol phosphate <=> L-Tryptophan. L-Serine + Indoleglycerol phosphate <=> L-Tryptophan + D-Glyceraldehyde 3-phosphate + H2O (R02722, EC 4.2.1.20). Catalysed by tryptophan synthase alpha chain: trpA (PKHYL_07520); tryptophan synthase beta chain: trpB (PKHYL_07510).

Reaction sequence 2:
1. Acetyl-CoA + Oxaloacetate <=> Citrate. Citrate + CoA <=> Acetyl-CoA + H2O + Oxaloacetate (R00351, EC 2.3.3.1, 2.3.3.5). Catalysed by citrate synthase: gltA (PKHYL_01670); 2-methylcitrate synthase: PKHYL_20530.
2. Citrate <=> cis-Aconitate. Citrate <=> cis-Aconitate + H2O (R01325, EC 4.2.1.3). Catalysed by aconitate hydratase 2 / 2-methylisocitrate dehydratase: PKHYL_13060; aconitate hydratase A / 2-methylisocitrate dehydratase: PKHYL_39380, PKHYL_39390.
3. cis-Aconitate <=> Isocitrate. Isocitrate <=> cis-Aconitate + H2O (R01900, EC 4.2.1.3). Catalysed by aconitate hydratase 2 / 2-methylisocitrate dehydratase: PKHYL_13060; aconitate hydratase A / 2-methylisocitrate dehydratase: PKHYL_39380, PKHYL_39390.
4. Isocitrate <=> Glyoxylate. Isocitrate <=> Succinate + Glyoxylate (R00479, EC 4.1.3.1). Catalysed by isocitrate/methylisocitrate lyase: PKHYL_09400.
5. Acetyl-CoA + Glyoxylate <=> (S)-Malate. (S)-Malate + CoA <=> Acetyl-CoA + H2O + Glyoxylate (R00472, EC 2.3.3.9). Catalysed by malate synthase: PKHYL_09120.
6. (S)-Malate <=> Oxaloacetate. (S)-Malate + NAD+ <=> Oxaloacetate + NADH + H+ (R00342, EC 1.1.1.37). Catalysed by malate dehydrogenase: mdh (PKHYL_33690).

Reaction sequence 3:
1. Chorismate <=> Prephenate (R01715, EC 5.4.99.5). Catalysed by chorismate mutase / prephenate dehydratase: pheA (PKHYL_22140).
2. Prephenate <=> Phenylpyruvate. Prephenate <=> Phenylpyruvate + H2O + CO2 (R01373, EC 4.2.1.51). Catalysed by chorismate mutase / prephenate dehydratase: pheA.
3. Phenylpyruvate <=> L-Phenylalanine. L-Phenylalanine + 2-Oxoglutarate <=> Phenylpyruvate + L-Glutamate (R00694, EC 2.6.1.1, 2.6.1.57, 2.6.1.9). Catalysed by aspartate aminotransferase: aspC (PKHYL_12570); histidinol-phosphate aminotransferase: PKHYL_22130, hisC (PKHYL_36030); aromatic-amino-acid transaminase: PKHYL_21820.

Reaction sequence 4:
1. Chorismate <=> Prephenate. Reaction R01715 (pheA), as in step 1 of reaction sequence 3.
2. Prephenate <=> L-Arogenate. Oxaloacetate + L-Arogenate <=> L-Aspartate + Prephenate (R01731, EC 2.6.1.57). Catalysed by aromatic-amino-acid transaminase: PKHYL_21820.
3. L-Arogenate <=> L-Tyrosine. L-Arogenate + NAD+ <=> L-Tyrosine + CO2 + NADH + H+ (R00732, EC 1.3.1.43). Catalysed by cyclohexadieny/prephenate dehydrogenase / 3-phosphoshikimate 1-carboxyvinyltransferase: PKHYL_22090, PKHYL_22100.

Reaction sequence 5:
1. Pyruvate <=> (S)-2-Acetolactate. (S)-2-Acetolactate + CO2 <=> 2 Pyruvate (R00226, EC 2.2.1.6). Catalysed by acetolactate synthase I/III small subunit: PKHYL_31880.
2. (S)-2-Acetolactate <=> 3-Hydroxy-3-methyl-2-oxobutanoic acid (R05071, EC 1.1.1.86). Catalysed by ketol-acid reductoisomerase: PKHYL_31860.
3. 3-Hydroxy-3-methyl-2-oxobutanoic acid <=> (R)-2,3-Dihydroxy-3-methylbutanoate. (R)-2,3-Dihydroxy-3-methylbutanoate + NADP+ <=> 3-Hydroxy-3-methyl-2-oxobutanoic acid + NADPH + H+ (R04440, EC 1.1.1.86). Catalysed by ketol-acid reductoisomerase: PKHYL_31860.
Alternative to steps 2-3: (S)-2-Acetolactate => (R)-2,3-Dihydroxy-3-methylbutanoate. (R)-2,3-Dihydroxy-3-methylbutanoate + NADP+ <=> (S)-2-Acetolactate + NADPH + H+ (R04439, EC 1.1.1.86). Catalysed by ketol-acid reductoisomerase: PKHYL_31860.
4. (R)-2,3-Dihydroxy-3-methylbutanoate <=> 3-Methyl-2-oxobutanoic acid. (R)-2,3-Dihydroxy-3-methylbutanoate <=> 3-Methyl-2-oxobutanoic acid + H2O (R04441, EC 4.2.1.9). Catalysed by dihydroxy-acid dehydratase: PKHYL_24700, PKHYL_24710.
5. 3-Methyl-2-oxobutanoic acid <=> L-Valine. L-Valine + 2-Oxoglutarate <=> 3-Methyl-2-oxobutanoic acid + L-Glutamate (R01214, EC 2.6.1.42). Catalysed by branched-chain amino acid aminotransferase: PKHYL_22750.
6. New starting compound: 2-Oxobutanoate <=> (S)-2-Aceto-2-hydroxybutanoate. Pyruvate + 2-Oxobutanoate <=> (S)-2-Aceto-2-hydroxybutanoate + CO2 (R08648, EC 2.2.1.6). Catalysed by acetolactate synthase I/III small subunit: PKHYL_31880.
7. (S)-2-Aceto-2-hydroxybutanoate <=> (R)-3-Hydroxy-3-methyl-2-oxopentanoate (R05069, EC 1.1.1.86). Catalysed by ketol-acid reductoisomerase: PKHYL_31860.
8. (R)-3-Hydroxy-3-methyl-2-oxopentanoate <=> (R)-2,3-Dihydroxy-3-methylpentanoate. (R)-2,3-Dihydroxy-3-methylpentanoate + NADP+ <=> (R)-3-Hydroxy-3-methyl-2-oxopentanoate + NADPH + H+ (R05068, EC 1.1.1.86). Catalysed by ketol-acid reductoisomerase: PKHYL_31860.
9. (R)-2,3-Dihydroxy-3-methylpentanoate <=> (S)-3-Methyl-2-oxopentanoic acid. (R)-2,3-Dihydroxy-3-methylpentanoate <=> (S)-3-Methyl-2-oxopentanoic acid + H2O (R05070, EC 4.2.1.9). Catalysed by dihydroxy-acid dehydratase: PKHYL_24700, PKHYL_24710.
10. (S)-3-Methyl-2-oxopentanoic acid <=> L-Isoleucine. L-Isoleucine + 2-Oxoglutarate <=> (S)-3-Methyl-2-oxopentanoic acid + L-Glutamate (R02199, EC 2.6.1.42). Catalysed by branched-chain amino acid aminotransferase: PKHYL_22750.

Reaction sequence 6 (genes listed for only part of it):
1. 5-Phospho-alpha-D-ribose 1-diphosphate <=> 1-(5-Phospho-D-ribosyl)-ATP. 1-(5-Phospho-D-ribosyl)-ATP + Diphosphate <=> ATP + 5-Phospho-alpha-D-ribose 1-diphosphate (R01071, EC 2.4.2.17). Catalysed by ATP phosphoribosyltransferase: PKHYL_36060; ATP phosphoribosyltransferase regulatory subunit: hisZ (PKHYL_30140).
2. 1-(5-Phospho-D-ribosyl)-ATP <=> Phosphoribosyl-AMP. 1-(5-Phospho-D-ribosyl)-ATP + H2O <=> Phosphoribosyl-AMP + Diphosphate (R04035, EC 3.6.1.31). Catalysed by phosphoribosyl-AMP cyclohydrolase / phosphoribosyl-ATP pyrophosphohydrolase: hisI (PKHYL_37700).
3. Phosphoribosyl-AMP <=> 5-(5-Phospho-D-ribosylaminoformimino)-1-(5-phosphoribosyl)-imidazole-4-carboxamide. Phosphoribosyl-AMP + H2O <=> 5-(5-Phospho-D-ribosylaminoformimino)-1-(5-phosphoribosyl)-imidazole-4-carboxamide (R04037, EC 3.5.4.19). Catalysed by phosphoribosyl-AMP cyclohydrolase / phosphoribosyl-ATP pyrophosphohydrolase: hisI.
4. 5-(5-Phospho-D-ribosylaminoformimino)-1-(5-phosphoribosyl)-imidazole-4-carboxamide <=> N-(5'-Phospho-D-1'-ribulosylformimino)-5-amino-1-(5''-phospho-D-ribosyl)-4-imidazolecarboxamide (R04640, EC 5.3.1.16). Catalysed by phosphoribosylformimino-5-aminoimidazole carboxamide ribotide isomerase: hisA (PKHYL_40090).
5. N-(5'-Phospho-D-1'-ribulosylformimino)-5-amino-1-(5''-phospho-D-ribosyl)-4-imidazolecarboxamide <=> D-erythro-1-(Imidazol-4-yl)glycerol 3-phosphate. N-(5'-Phospho-D-1'-ribulosylformimino)-5-amino-1-(5''-phospho-D-ribosyl)-4-imidazolecarboxamide + L-Glutamine <=> D-erythro-1-(Imidazol-4-yl)glycerol 3-phosphate + 1-(5'-Phosphoribosyl)-5-amino-4-imidazolecarboxamide + L-Glutamate (R04558, EC 4.3.2.10). Catalysed by imidazole glycerol-phosphate synthase subunit HisF: hisF (PKHYL_39480); imidazole glycerol-phosphate synthase subunit HisH: hisH (PKHYL_40380).
6. D-erythro-1-(Imidazol-4-yl)glycerol 3-phosphate <=> 3-(Imidazol-4-yl)-2-oxopropyl phosphate. D-erythro-1-(Imidazol-4-yl)glycerol 3-phosphate <=> 3-(Imidazol-4-yl)-2-oxopropyl phosphate + H2O (R03457, EC 4.2.1.19). Catalysed by imidazoleglycerol-phosphate dehydratase: PKHYL_40400.
7. 3-(Imidazol-4-yl)-2-oxopropyl phosphate <=> L-Histidinol phosphate. L-Histidinol phosphate + 2-Oxoglutarate <=> 3-(Imidazol-4-yl)-2-oxopropyl phosphate + L-Glutamate (R03243, EC 2.6.1.9). Catalysed by histidinol-phosphate aminotransferase: PKHYL_22130, hisC.
8. L-Histidinol phosphate <=> L-Histidinol. Reaction R03013. No gene is listed for this step.
9. L-Histidinol <=> L-Histidinal. L-Histidinol + NAD+ <=> L-Histidinal + NADH + H+ (R03012, EC 1.1.1.23). Catalysed by histidinol dehydrogenase: PKHYL_36040.
10. L-Histidinal <=> L-Histidine. L-Histidinal + H2O + NAD+ <=> L-Histidine + NADH + H+ (R01163, EC 1.1.1.23). Catalysed by histidinol dehydrogenase: PKHYL_36040.

Reaction sequence 7 (genes listed for only part of it):
1. L-Glutamate <=> L-Glutamyl-tRNA(Glu). tRNA(Glu) + L-Glutamate + ATP <=> L-Glutamyl-tRNA(Glu) + Diphosphate + AMP (R05578, EC 6.1.1.17). Catalysed by glutamyl-tRNA synthetase: PKHYL_39260, PKHYL_39270.
2. L-Glutamyl-tRNA(Glu) <=> (S)-4-Amino-5-oxopentanoate. L-Glutamyl-tRNA(Glu) + NADPH + H+ <=> (S)-4-Amino-5-oxopentanoate + tRNA(Glu) + NADP+ (R04109, EC 1.2.1.70). Catalysed by glutamyl-tRNA reductase: hemA (PKHYL_02910).
3. (S)-4-Amino-5-oxopentanoate <=> 5-Aminolevulinate. 5-Aminolevulinate <=> (S)-4-Amino-5-oxopentanoate (R02272, EC 5.4.3.8). Catalysed by glutamate-1-semialdehyde 2,1-aminomutase: hemL (PKHYL_02670).
4. 5-Aminolevulinate <=> Porphobilinogen. 2 5-Aminolevulinate <=> Porphobilinogen + 2 H2O (R00036, EC 4.2.1.24). Catalysed by porphobilinogen synthase: PKHYL_11630.
5. Porphobilinogen <=> Hydroxymethylbilane. 4 Porphobilinogen + H2O <=> Hydroxymethylbilane + 4 Ammonia (R00084, EC 2.5.1.61). Catalysed by hydroxymethylbilane synthase: hemC (PKHYL_01570).
6. Hydroxymethylbilane <=> Uroporphyrinogen III. Reaction R03165. No gene is listed for this step.
7. Uroporphyrinogen III <=> Coproporphyrinogen III. Uroporphyrinogen III <=> Coproporphyrinogen III + 4 CO2 (R03197, EC 4.1.1.37). Catalysed by uroporphyrinogen decarboxylase: PKHYL_28100.
8. Coproporphyrinogen III <=> Protoporphyrinogen IX. Coproporphyrinogen III + Oxygen <=> Protoporphyrinogen IX + 2 CO2 + 2 H2O (R03220, EC 1.3.3.3). Catalysed by coproporphyrinogen III oxidase: hemF (PKHYL_03910). Alternatively: Coproporphyrinogen III + 2 S-Adenosyl-L-methionine <=> Protoporphyrinogen IX + 2 CO2 + 2 L-Methionine + 2 5'-Deoxyadenosine (R06895, EC 1.3.98.3). Catalysed by oxygen-independent coproporphyrinogen III oxidase: hemN (PKHYL_40820).
9. Protoporphyrinogen IX => Protoporphyrin. Protoporphyrinogen IX + 3 Acceptor <=> Protoporphyrin + 3 Reduced acceptor (R12605, EC 1.3.99.-). Catalysed by protoporphyrinogen IX oxidase: PKHYL_35350.
10. Protoporphyrin <=> Heme. Protoporphyrin + Fe2+ <=> Heme + 2 H+ (R00310, EC 4.98.1.1). Catalysed by protoporphyrin/coproporphyrin ferrochelatase: PKHYL_06670.

Reaction sequence 8 (genes listed for only part of it):
1. GTP <=> 2,5-Diamino-6-(5-phospho-D-ribosylamino)pyrimidin-4(3H)-one. GTP + 4 H2O <=> Formate + 2,5-Diamino-6-(5-phospho-D-ribosylamino)pyrimidin-4(3H)-one + 2 Orthophosphate (R00425, EC 3.5.4.25). Catalysed by GTP cyclohydrolase II: ribA (PKHYL_03920); 3,4-dihydroxy 2-butanone 4-phosphate synthase / GTP cyclohydrolase II: ribB (PKHYL_01610).
2. 2,5-Diamino-6-(5-phospho-D-ribosylamino)pyrimidin-4(3H)-one <=> 5-Amino-6-(5'-phosphoribosylamino)uracil. 2,5-Diamino-6-(5-phospho-D-ribosylamino)pyrimidin-4(3H)-one + H2O <=> 5-Amino-6-(5'-phosphoribosylamino)uracil + Ammonia (R03459, EC 3.5.4.26). Catalysed by diaminohydroxyphosphoribosylaminopyrimidine deaminase / 5-amino-6-(5-phosphoribosylamino)uracil reductase: ribD (PKHYL_41200).
3. 5-Amino-6-(5'-phosphoribosylamino)uracil <=> 5-Amino-6-(5'-phospho-D-ribitylamino)uracil. 5-Amino-6-(5'-phospho-D-ribitylamino)uracil + NADP+ <=> 5-Amino-6-(5'-phosphoribosylamino)uracil + NADPH + H+ (R03458, EC 1.1.1.193). Catalysed by diaminohydroxyphosphoribosylaminopyrimidine deaminase / 5-amino-6-(5-phosphoribosylamino)uracil reductase: ribD.
4. 5-Amino-6-(5'-phospho-D-ribitylamino)uracil <=> 5-Amino-6-(1-D-ribitylamino)uracil. Reaction R07280. No gene is listed for this step.
5. New starting compound: D-Ribulose 5-phosphate <=> L-3,4-Dihydroxybutan-2-one 4-phosphate. D-Ribulose 5-phosphate <=> L-3,4-Dihydroxybutan-2-one 4-phosphate + Formate (R07281, EC 4.1.99.12). Catalysed by 3,4-dihydroxy 2-butanone 4-phosphate synthase / GTP cyclohydrolase II: ribB.
6. 5-Amino-6-(1-D-ribitylamino)uracil + L-3,4-Dihydroxybutan-2-one 4-phosphate <=> 6,7-Dimethyl-8-(D-ribityl)lumazine. 5-Amino-6-(1-D-ribitylamino)uracil + L-3,4-Dihydroxybutan-2-one 4-phosphate <=> 6,7-Dimethyl-8-(D-ribityl)lumazine + 2 H2O + Orthophosphate (R04457, EC 2.5.1.78). Catalysed by 6,7-dimethyl-8-ribityllumazine synthase: ribH (PKHYL_39500).
7. 6,7-Dimethyl-8-(D-ribityl)lumazine <=> Riboflavin. 2 6,7-Dimethyl-8-(D-ribityl)lumazine <=> Riboflavin + 5-Amino-6-(1-D-ribitylamino)uracil (R00066, EC 2.5.1.9). Catalysed by riboflavin synthase: PKHYL_41180.
8. Riboflavin <=> FMN. ATP + Riboflavin <=> ADP + FMN (R00549, EC 2.7.1.26). Catalysed by riboflavin kinase / FMN adenylyltransferase: ribF (PKHYL_33670).
9. FMN <=> FAD. ATP + FMN <=> Diphosphate + FAD (R00161, EC 2.7.7.2). Catalysed by riboflavin kinase / FMN adenylyltransferase: ribF.

Reaction sequence 9 (genes listed for only part of it):
1. Chorismate <=> 4-Hydroxybenzoate. 4-Hydroxybenzoate + Pyruvate <=> Chorismate (R01302, EC 4.1.3.40). Catalysed by chorismate lyase: PKHYL_05130.
2. 4-Hydroxybenzoate + all-trans-Polyprenyl diphosphate <=> 4-Hydroxy-3-polyprenylbenzoate. all-trans-Polyprenyl diphosphate + 4-Hydroxybenzoate <=> 4-Hydroxy-3-polyprenylbenzoate + Diphosphate (R05000, EC 2.5.1.39). Catalysed by 4-hydroxybenzoate polyprenyltransferase: ubiA (PKHYL_32770).
3. 4-Hydroxy-3-polyprenylbenzoate <=> 2-Polyprenylphenol. Reaction R04985. No gene is listed for this step.
4. 2-Polyprenylphenol <=> 2-Polyprenyl-6-hydroxyphenol. 2-Polyprenylphenol + NADPH + H+ + Oxygen <=> 2-Polyprenyl-6-hydroxyphenol + NADP+ + H2O (R08768, EC 1.14.13.240). Catalysed by 2-polyprenylphenol 6-hydroxylase: ubiF (PKHYL_30810).
5. 2-Polyprenyl-6-hydroxyphenol <=> 2-Polyprenyl-6-methoxyphenol. 2-Polyprenyl-6-hydroxyphenol + S-Adenosyl-L-methionine <=> 2-Polyprenyl-6-methoxyphenol + S-Adenosyl-L-homocysteine (R08769, EC 2.1.1.222). Catalysed by 2-polyprenyl-6-hydroxyphenyl methylase / 3-demethylubiquinone-9 3-methyltransferase: ubiG (PKHYL_01980).
6. 2-Polyprenyl-6-methoxyphenol <=> 2-Methoxy-6-all-trans-polyprenyl-1,4-benzoquinol. 2-Polyprenyl-6-methoxyphenol + Oxygen <=> 2-Methoxy-6-all-trans-polyprenyl-1,4-benzoquinol + H2O (R12658, EC 1.14.13.-). Catalysed by 2-octaprenyl-6-methoxyphenol hydroxylase: ubiH (PKHYL_30820).
7. 2-Methoxy-6-all-trans-polyprenyl-1,4-benzoquinol <=> 5-Methoxy-2-methyl-3-(all-trans-polyprenyl)benzene-1,4-diol. S-Adenosyl-L-methionine + 2-Methoxy-6-all-trans-polyprenyl-1,4-benzoquinol <=> S-Adenosyl-L-homocysteine + 5-Methoxy-2-methyl-3-(all-trans-polyprenyl)benzene-1,4-diol (R09737, EC 2.1.1.201). Catalysed by demethylmenaquinone methyltransferase / 2-methoxy-6-polyprenyl-1,4-benzoquinol methylase: PKHYL_12410.
8. 5-Methoxy-2-methyl-3-(all-trans-polyprenyl)benzene-1,4-diol <=> 3-Demethylubiquinol. 5-Methoxy-2-methyl-3-(all-trans-polyprenyl)benzene-1,4-diol + Reduced acceptor + Oxygen <=> 3-Demethylubiquinol + Acceptor + H2O (R12067, EC 1.14.99.60). Catalysed by 3-demethoxyubiquinol 3-hydroxylase: PKHYL_28290.
9. 3-Demethylubiquinol <=> Ubiquinol. S-Adenosyl-L-methionine + 3-Demethylubiquinol <=> S-Adenosyl-L-homocysteine + Ubiquinol (R12657, EC 2.1.1.64). Catalysed by 2-polyprenyl-6-hydroxyphenyl methylase / 3-demethylubiquinone-9 3-methyltransferase: ubiG.

Reaction sequence 10 (genes listed for only part of it):
1. D-Glyceraldehyde 3-phosphate + Pyruvate <=> 1-Deoxy-D-xylulose 5-phosphate. Pyruvate + D-Glyceraldehyde 3-phosphate <=> 1-Deoxy-D-xylulose 5-phosphate + CO2 (R05636, EC 2.2.1.7). Catalysed by 1-deoxy-D-xylulose-5-phosphate synthase: dxs (PKHYL_03940).
2. 1-Deoxy-D-xylulose 5-phosphate <=> 2-C-Methyl-D-erythritol 4-phosphate. 2-C-Methyl-D-erythritol 4-phosphate + NADP+ <=> 1-Deoxy-D-xylulose 5-phosphate + NADPH + H+ (R05688, EC 1.1.1.267). Catalysed by 1-deoxy-D-xylulose-5-phosphate reductoisomerase: dxr (PKHYL_28620).
3. 2-C-Methyl-D-erythritol 4-phosphate <=> 4-(Cytidine 5'-diphospho)-2-C-methyl-D-erythritol. Reaction R05633. No gene is listed for this step.
4. 4-(Cytidine 5'-diphospho)-2-C-methyl-D-erythritol <=> 2-Phospho-4-(cytidine 5'-diphospho)-2-C-methyl-D-erythritol. 4-(Cytidine 5'-diphospho)-2-C-methyl-D-erythritol + ATP <=> 2-Phospho-4-(cytidine 5'-diphospho)-2-C-methyl-D-erythritol + ADP (R05634, EC 2.7.1.148). Catalysed by 4-diphosphocytidyl-2-C-methyl-D-erythritol kinase: PKHYL_02860.
5. 2-Phospho-4-(cytidine 5'-diphospho)-2-C-methyl-D-erythritol <=> 2-C-Methyl-D-erythritol 2,4-cyclodiphosphate. 2-Phospho-4-(cytidine 5'-diphospho)-2-C-methyl-D-erythritol <=> 2-C-Methyl-D-erythritol 2,4-cyclodiphosphate + CMP (R05637, EC 4.6.1.12). Catalysed by 2-C-methyl-D-erythritol 2,4-cyclodiphosphate synthase: ispF (PKHYL_23200).
6. 2-C-Methyl-D-erythritol 2,4-cyclodiphosphate <=> 1-Hydroxy-2-methyl-2-butenyl 4-diphosphate. 2-C-Methyl-D-erythritol 2,4-cyclodiphosphate + 2 Reduced ferredoxin <=> 1-Hydroxy-2-methyl-2-butenyl 4-diphosphate + H2O + 2 Oxidized ferredoxin (R08689, EC 1.17.7.1). Catalysed by (E)-4-hydroxy-3-methylbut-2-enyl-diphosphate synthase: ispG (PKHYL_30020). Alternatively: 1-Hydroxy-2-methyl-2-butenyl 4-diphosphate + H2O + Oxidized flavodoxin <=> 2-C-Methyl-D-erythritol 2,4-cyclodiphosphate + Reduced flavodoxin (R10859, EC 1.17.7.3). Catalysed by (E)-4-hydroxy-3-methylbut-2-enyl-diphosphate synthase: ispG.
7. 1-Hydroxy-2-methyl-2-butenyl 4-diphosphate <=> Isopentenyl diphosphate. 1-Hydroxy-2-methyl-2-butenyl 4-diphosphate + 2 Reduced ferredoxin + 2 H+ <=> Isopentenyl diphosphate + 2 Oxidized ferredoxin + H2O (R05884, EC 1.17.7.4). Catalysed by 4-hydroxy-3-methylbut-2-en-1-yl diphosphate reductase: ispH (PKHYL_33070).
8. Isopentenyl diphosphate <=> Dimethylallyl diphosphate. Reaction R01123. No gene is listed for this step.

Reaction sequence 11 (genes listed for only part of it):
1. L-Aspartate <=> 4-Phospho-L-aspartate. ATP + L-Aspartate <=> ADP + 4-Phospho-L-aspartate (R00480, EC 2.7.2.4). Catalysed by aspartate kinase: lysC (PKHYL_27430).
2. 4-Phospho-L-aspartate <=> L-Aspartate 4-semialdehyde. Reaction R02291. No gene is listed for this step.
3. L-Aspartate 4-semialdehyde <=> (2S,4S)-4-Hydroxy-2,3,4,5-tetrahydrodipicolinate. L-Aspartate 4-semialdehyde + Pyruvate <=> (2S,4S)-4-Hydroxy-2,3,4,5-tetrahydrodipicolinate + H2O (R10147, EC 4.3.3.7). Catalysed by 4-hydroxy-tetrahydrodipicolinate synthase: dapA (PKHYL_02470).
4. (2S,4S)-4-Hydroxy-2,3,4,5-tetrahydrodipicolinate <=> 2,3,4,5-Tetrahydrodipicolinate. 2,3,4,5-Tetrahydrodipicolinate + NAD+ + H2O <=> (2S,4S)-4-Hydroxy-2,3,4,5-tetrahydrodipicolinate + NADH + H+ (R04198, EC 1.17.1.8). Catalysed by 4-hydroxy-tetrahydrodipicolinate reductase: PKHYL_00540, PKHYL_00550. Alternatively: 2,3,4,5-Tetrahydrodipicolinate + NADP+ + H2O <=> (2S,4S)-4-Hydroxy-2,3,4,5-tetrahydrodipicolinate + NADPH + H+ (R04199, EC 1.17.1.8). Catalysed by 4-hydroxy-tetrahydrodipicolinate reductase: PKHYL_00540, PKHYL_00550.
5. 2,3,4,5-Tetrahydrodipicolinate <=> LL-2,6-Diaminoheptanedioate. Reaction R07613. No gene is listed for this step.
6. LL-2,6-Diaminoheptanedioate <=> meso-2,6-Diaminoheptanedioate (R02735, EC 5.1.1.7). Catalysed by diaminopimelate epimerase: dapF (PKHYL_03600).
7. meso-2,6-Diaminoheptanedioate <=> L-Lysine. meso-2,6-Diaminoheptanedioate <=> L-Lysine + CO2 (R00451, EC 4.1.1.20). Catalysed by diaminopimelate decarboxylase: lysA (PKHYL_03590).

Reaction sequence 12 (genes listed for only part of it):
1. Phosphoenolpyruvate + D-Erythrose 4-phosphate <=> 2-Dehydro-3-deoxy-D-arabino-heptonate 7-phosphate. Reaction R01826. No gene is listed for this step.
2. 2-Dehydro-3-deoxy-D-arabino-heptonate 7-phosphate <=> 3-Dehydroquinate. 2-Dehydro-3-deoxy-D-arabino-heptonate 7-phosphate <=> 3-Dehydroquinate + Orthophosphate (R03083, EC 4.2.3.4). Catalysed by 3-dehydroquinate synthase: PKHYL_35670.
3. 3-Dehydroquinate <=> 3-Dehydroshikimate. 3-Dehydroquinate <=> 3-Dehydroshikimate + H2O (R03084, EC 4.2.1.10). Catalysed by 3-dehydroquinate dehydratase II: aroQ (PKHYL_17950).
4. 3-Dehydroshikimate <=> Shikimate. Shikimate + NADP+ <=> 3-Dehydroshikimate + NADPH + H+ (R02413, EC 1.1.1.25). Catalysed by shikimate dehydrogenase: aroE (PKHYL_02280).
5. Shikimate <=> Shikimate 3-phosphate. ATP + Shikimate <=> ADP + Shikimate 3-phosphate (R02412, EC 2.7.1.71). Catalysed by shikimate kinase: PKHYL_35680.
6. Shikimate 3-phosphate <=> 5-O-(1-Carboxyvinyl)-3-phosphoshikimate. Phosphoenolpyruvate + Shikimate 3-phosphate <=> Orthophosphate + 5-O-(1-Carboxyvinyl)-3-phosphoshikimate (R03460, EC 2.5.1.19). Catalysed by cyclohexadieny/prephenate dehydrogenase / 3-phosphoshikimate 1-carboxyvinyltransferase: PKHYL_22090, PKHYL_22100.
7. 5-O-(1-Carboxyvinyl)-3-phosphoshikimate <=> Chorismate. 5-O-(1-Carboxyvinyl)-3-phosphoshikimate <=> Chorismate + Orthophosphate (R01714, EC 4.2.3.5). Catalysed by chorismate synthase: aroC (PKHYL_27320).

Reaction sequence 13 (genes listed for only part of it):
1. L-Valine <=> 3-Methyl-2-oxobutanoic acid. Reaction R01214 (PKHYL_22750), as in step 5 of reaction sequence 5.
2. 3-Methyl-2-oxobutanoic acid <=> 2-Dehydropantoate. 5,10-Methylenetetrahydrofolate + 3-Methyl-2-oxobutanoic acid + H2O <=> Tetrahydrofolate + 2-Dehydropantoate (R01226, EC 2.1.2.11). Catalysed by 3-methyl-2-oxobutanoate hydroxymethyltransferase: panB (PKHYL_01930).
3. 2-Dehydropantoate <=> (R)-Pantoate. Reaction R02472. No gene is listed for this step.
4. New starting compound: L-Aspartate <=> beta-Alanine. L-Aspartate <=> beta-Alanine + CO2 (R00489, EC 4.1.1.11). Catalysed by aspartate 1-decarboxylase: panD (PKHYL_02790).
5. (R)-Pantoate + beta-Alanine <=> Pantothenate. ATP + (R)-Pantoate + beta-Alanine <=> AMP + Diphosphate + Pantothenate (R02473, EC 6.3.2.1). Catalysed by pantoate--beta-alanine ligase: panC (PKHYL_01940).

Reaction sequence 14 (genes listed for only part of it):
1. L-Aspartate <=> 4-Phospho-L-aspartate. Reaction R00480 (lysC), as in step 1 of reaction sequence 11.
2. 4-Phospho-L-aspartate <=> L-Aspartate 4-semialdehyde. Reaction R02291. No gene is listed for this step.
3. L-Aspartate 4-semialdehyde <=> L-Homoserine. L-Homoserine + NAD+ <=> L-Aspartate 4-semialdehyde + NADH + H+ (R01773, EC 1.1.1.3). Catalysed by homoserine dehydrogenase: hom (PKHYL_04490). Alternatively: L-Homoserine + NADP+ <=> L-Aspartate 4-semialdehyde + NADPH + H+ (R01775, EC 1.1.1.3). Catalysed by homoserine dehydrogenase: hom.
4. L-Homoserine <=> O-Phospho-L-homoserine. Reaction R01771. No gene is listed for this step.
5. O-Phospho-L-homoserine <=> L-Threonine. O-Phospho-L-homoserine + H2O <=> L-Threonine + Orthophosphate (R01466, EC 4.2.3.1). Catalysed by threonine synthase: PKHYL_41070.

Reaction sequence 15:
1. 3-Methyl-2-oxobutanoic acid + Acetyl-CoA <=> alpha-Isopropylmalate. alpha-Isopropylmalate + CoA <=> Acetyl-CoA + 3-Methyl-2-oxobutanoic acid + H2O (R01213, EC 2.3.3.13). Catalysed by 2-isopropylmalate synthase: leuA-2 (PKHYL_22940).
2. alpha-Isopropylmalate <=> (2R,3S)-3-Isopropylmalate. alpha-Isopropylmalate <=> 2-Isopropylmaleate + H2O (R03968, EC 4.2.1.33). Catalysed by 3-isopropylmalate/(R)-2-methylmalate dehydratase small subunit: leuD (PKHYL_26030). Then: (2R,3S)-3-Isopropylmalate <=> 2-Isopropylmaleate + H2O (R04001, EC 4.2.1.33). Catalysed by 3-isopropylmalate/(R)-2-methylmalate dehydratase small subunit: leuD.
3. (2R,3S)-3-Isopropylmalate => 4-Methyl-2-oxopentanoate. (2R,3S)-3-Isopropylmalate + NAD+ <=> (2S)-2-Isopropyl-3-oxosuccinate + NADH + H+ (R04426, EC 1.1.1.85). Catalysed by 3-isopropylmalate dehydrogenase: leuB (PKHYL_26010). Then: 4-Methyl-2-oxopentanoate + CO2 <=> (2S)-2-Isopropyl-3-oxosuccinate (R01652). Non-enzymatic.

Reaction sequence 16 (genes listed for only part of it):
1. Ammonia <=> L-Glutamine. Reaction R00253. No gene is listed for this step.
2. L-Glutamine <=> Carbamoyl phosphate. 2 ATP + L-Glutamine + HCO3- + H2O <=> 2 ADP + Orthophosphate + L-Glutamate + Carbamoyl phosphate (R00575, EC 6.3.5.5). Catalysed by carbamoyl-phosphate synthase small subunit: carA (PKHYL_14520).
3. Carbamoyl phosphate <=> L-Citrulline. Carbamoyl phosphate + L-Ornithine <=> Orthophosphate + L-Citrulline (R01398, EC 2.1.3.3). Catalysed by ornithine carbamoyltransferase: argF (PKHYL_18100).
4. L-Citrulline <=> N-(L-Arginino)succinate. ATP + L-Citrulline + L-Aspartate <=> AMP + Diphosphate + N-(L-Arginino)succinate (R01954, EC 6.3.4.5). Catalysed by argininosuccinate synthase: argG (PKHYL_09320).
5. N-(L-Arginino)succinate <=> L-Arginine. N-(L-Arginino)succinate <=> Fumarate + L-Arginine (R01086, EC 4.3.2.1). Catalysed by argininosuccinate lyase: argH (PKHYL_01540).
6. L-Arginine <=> CO2 + Ammonia. Reaction R13308. No gene is listed for this step.

Reaction sequence 17 (genes listed for only part of it):
1. Dimethylallyl diphosphate + Isopentenyl diphosphate <=> Geranyl diphosphate. Dimethylallyl diphosphate + Isopentenyl diphosphate <=> Diphosphate + Geranyl diphosphate (R01658, EC 2.5.1.1). Catalysed by farnesyl diphosphate synthase: ispA (PKHYL_36540).
2. Geranyl diphosphate + Isopentenyl diphosphate <=> trans,trans-Farnesyl diphosphate. Geranyl diphosphate + Isopentenyl diphosphate <=> Diphosphate + trans,trans-Farnesyl diphosphate (R02003, EC 2.5.1.10). Catalysed by farnesyl diphosphate synthase: ispA.
3. trans,trans-Farnesyl diphosphate + Isopentenyl diphosphate <=> Geranylgeranyl diphosphate. Reaction R02061. No gene is listed for this step.

Further reactions:
3-Oxo-OPC8-CoA <=> OPC6-CoA. OPC6-CoA + Acetyl-CoA <=> CoA + 3-Oxo-OPC8-CoA (R07891, EC 2.3.1.16). Catalysed by acetyl-CoA acyltransferase: fadA_2 (PKHYL_36500).
3-Oxo-OPC6-CoA <=> OPC4-CoA. OPC4-CoA + Acetyl-CoA <=> CoA + 3-Oxo-OPC6-CoA (R07895, EC 2.3.1.16). Catalysed by acetyl-CoA acyltransferase: fadA_2.
3-Oxo-OPC4-CoA <=> (+)-7-Isojasmonic acid CoA. (+)-7-Isojasmonic acid CoA + Acetyl-CoA <=> CoA + 3-Oxo-OPC4-CoA (R07899, EC 2.3.1.16). Catalysed by acetyl-CoA acyltransferase: fadA_2.
Acetyl-CoA <=> Acetoacetyl-CoA. 2 Acetyl-CoA <=> CoA + Acetoacetyl-CoA (R00238, EC 2.3.1.16, 2.3.1.9). Catalysed by acetyl-CoA C-acetyltransferase: PKHYL_04480, fadA_1 (PKHYL_15130); acetyl-CoA acyltransferase: fadA_2.
Hydrogen peroxide <=> Oxygen. 2 Hydrogen peroxide <=> Oxygen + 2 H2O (R00009, EC 1.11.1.6). Catalysed by catalase: PKHYL_31300.
Glycine <=> L-Serine. 5,10-Methylenetetrahydrofolate + Glycine + H2O <=> Tetrahydrofolate + L-Serine (R00945, EC 2.1.2.1). Catalysed by glycine hydroxymethyltransferase: PKHYL_05150.
Hydroxypyruvate <=> D-Glycerate. D-Glycerate + NAD+ <=> Hydroxypyruvate + NADH + H+ (R01388, EC 1.1.1.29). Catalysed by glycerate dehydrogenase: PKHYL_37490.

This pathway is Biosynthesis of secondary metabolites - Psychrobacter sp. KH172YL61.
KEGG pathway pky01110
Class: Pathway map
